Glycolysis / Gluconeogenesis in Vibrio anguillarum 775
Subsystem of KBase model GCF_000217675.1, a genome-scale metabolic model of Vibrio anguillarum 775. It holds 23 reactions and 30 genes.
The model file names no subsystems; reactions are grouped by the subsystem or pathway that their identifiers have in BiGG, VMH, KEGG or MetaCyc, so a group may be only a fragment of its pathway.

reaction | equation | compartment | EC | gene rule | PMID
ATP:oxaloacetate carboxy-lyase (transphosphorylating;phosphoenolpyruvate-forming) | ATP + Oxaloacetate => ADP + CO2 + Phosphoenolpyruvate | cytosol | 4.1.1.49 | VAA_RS00235 | -
ATP:pyruvate 2-O-phosphotransferase | ATP + Pyruvate <=> ADP + Phosphoenolpyruvate + H+ | cytosol | 2.7.1.40 | VAA_RS05745 and VAA_RS14755 | -
2-phospho-D-glycerate hydro-lyase (phosphoenolpyruvate-forming) | 2-Phospho-D-glycerate <=> H2O + Phosphoenolpyruvate | cytosol | 4.2.1.11 | VAA_RS03685 | -
Salicin 6-phosphate glucohydrolase | H2O + Salicin-6P => beta-D-Glucose 6-phosphate + Saligenin | cytosol | 3.2.1.86 | VAA_RS07695 | -
beta-D-Glucose 6-phosphate ketol-isomerase | beta-D-Glucose 6-phosphate <=> D-fructose-6-phosphate | cytosol | 5.3.1.9 | VAA_RS13710 | -
ATP:beta-D-glucose 6-phosphotransferase | ATP + beta-D-Glucose <=> ADP + H+ + beta-D-Glucose 6-phosphate | cytosol | 2.7.1.1, 2.7.1.2 | VAA_RS08080 | -
alpha-D-Glucose 6-phosphate ketol-isomerase | D-glucose-6-phosphate <=> beta-D-Glucose 6-phosphate | cytosol | 5.1.3.15, 5.3.1.9 | VAA_RS13710 | -
(S)-Lactate:NAD+ oxidoreductase | NAD + L-Lactate <=> NADH + Pyruvate + H+ | cytosol | 1.1.1.27 | VAA_RS15945 | -
pyruvate:thiamin diphosphate acetaldehydetransferase (decarboxylating) | Pyruvate + TPP + H+ => CO2 + 2-Hydroxyethyl-ThPP | cytosol | 1.2.4.1, 2.2.1.6, 4.1.1.1 | (VAA_RS02065 and VAA_RS00925 and VAA_RS00930 and VAA_RS03530 and VAA_RS03535) or VAA_RS15915 or VAA_RS12345 | -
2-(alpha-Hydroxyethyl)thiamine diphosphate:lipoamide | Lipoamide + 2-Hydroxyethyl-ThPP <=> TPP + S-Acetyldihydrolipoamide | cytosol | 1.2.4.1 | VAA_RS12345 | -
acetyl-CoA:enzyme N6-(dihydrolipoyl)lysine S-acetyltransferase | Acetyl-CoA + Dihydrolipoamide <=> CoA + S-Acetyldihydrolipoamide | cytosol | 2.3.1.12 | VAA_RS12340 | -
glycogen synthase (ADPGlc) | ADPglucose + glycogen(n-1) <=> ADP + Glycogen | cytosol | 2.4.1.21 | VAA_RS09160 | -
Arbutin 6-phosphate glucohydrolase | H2O + Arbutin-6P => Quinol + beta-D-Glucose 6-phosphate | cytosol | 3.2.1.86 | VAA_RS07695 | -
2-Phospho-D-glycerate 2,3-phosphomutase | 2-Phospho-D-glycerate <=> 3-Phosphoglycerate | cytosol | 5.4.2.1, 5.4.2.11, 5.4.2.12 | VAA_RS13890 | -
ATP:3-phospho-D-glycerate 1-phosphotransferase | ATP + 3-Phosphoglycerate <=> ADP + 1,3-Bisphospho-D-glycerate | cytosol | 2.7.2.3 | VAA_RS13075 | -
D-Glyceraldehyde-3-phosphate:NAD+ oxidoreductase(phosphorylating) | NAD + Phosphate + Glyceraldehyde3-phosphate <=> NADH + H+ + 1,3-Bisphospho-D-glycerate | cytosol | 1.2.1.12, 1.2.1.59 | VAA_RS15405 and VAA_RS09935 | -
3-Phospho-D-glyceroyl phosphate phosphohydrolase | H2O + 1,3-Bisphospho-D-glycerate => Phosphate + H+ + 3-Phosphoglycerate | cytosol | 3.6.1.7 | VAA_RS08435 | -
D-Glyceraldehyde-3-phosphate:NADP+ oxidoreductase(phosphorylating) | NADPH + H+ + 1,3-Bisphospho-D-glycerate => NADP + Phosphate + Glyceraldehyde3-phosphate | cytosol | 1.2.1.13, 1.2.1.59 | VAA_RS17335 | -
D-glyceraldehyde-3-phosphate aldose-ketose-isomerase | Glyceraldehyde3-phosphate <=> Glycerone-phosphate | cytosol | 5.3.1.1 | VAA_RS02545 | -
Ethanol:NAD+ oxidoreductase | NAD + Ethanol <=> NADH + H+ + Acetaldehyde | cytosol | 1.1.1.1, 1.1.1.71 | VAA_RS07725 and VAA_RS05630 | -
Acetaldehyde:NAD+ oxidoreductase | H2O + NAD + Acetaldehyde => NADH + Acetate + 2 H+ | cytosol | 1.2.1.3, 1.2.1.5 | VAA_RS16215 | -
Acetate:CoA ligase (AMP-forming) | ATP + CoA + Acetate <=> PPi + AMP + Acetyl-CoA + H+ | cytosol | 6.2.1.1 | VAA_RS00455 and VAA_RS02325 | -
alpha-D-Glucose 1-phosphate 1,6-phosphomutase | Glucose-1-phosphate <=> D-glucose-6-phosphate | cytosol | 5.4.2.2, 5.4.2.5 | VAA_RS05315 | -

Genes: VAA_RS00235, VAA_RS12345, VAA_RS05745, VAA_RS14755, VAA_RS07695, VAA_RS15405, VAA_RS09935, VAA_RS16215, VAA_RS13710, VAA_RS15945, VAA_RS02545, VAA_RS09160, VAA_RS12340, VAA_RS08080, VAA_RS13075, VAA_RS13890, VAA_RS08435, VAA_RS07725, VAA_RS05630, VAA_RS02065, VAA_RS00925, VAA_RS00930, VAA_RS03530, VAA_RS03535, VAA_RS15915, VAA_RS03685, VAA_RS00455, VAA_RS02325, VAA_RS17335, VAA_RS05315